AGORA2 Campylobacter coli 1961: Bile acid metabolism
Organism: Campylobacter coli 1961
4 reactions and 2 genes.

1. 7alpha,12alpha-dihydroxy-3-oxochol-4-enoate hydro-lyase (DHOCEHL)
   7alpha,12alpha-Dihydroxy-3-oxochol-4-enoate <=> Water + 12alpha-Hydroxy-3-oxochola-4,6-dienoate  (cytosol)
   Genes: WP_002783559.1

2. Glycodeoxycholate hydrolysis by bile salt hydrolase (EC 3.5.1.24), periplasmatic (GDCABSHepp)
   Glycodeoxycholic Acid + Water => deoxycholic acid + Glycine + proton  (periplasm)

3. rxn03289 (HC01459OR)
   3alpha,7alpha,12alpha,24-Tetrahydroxy-5beta-cholestanoyl-CoA + Nicotinamide adenine dinucleotide <=> 3alpha,7alpha,12alpha-trihydroxy-24-oxo-5beta-cholestan-26-oyl-CoA(4-) + proton + Nicotinamide adenine dinucleotide - reduced  (cytosol)
   Genes: WP_002792712.1

4. Taurodeoxycholate hydrolysis by bile salt hydrolase (EC 3.5.1.24), periplasmatic (TDCABSHepp)
   Water + Taurodeoxycholic acid => deoxycholic acid + Taurine  (periplasm)